One subsystem of model_Tgondii_sampler (BioSystemsUM/merlinv4_paper), a genome-scale metabolic model of Toxoplasma gondii ME49: 7 reactions and 5 genes.

1. CDP-choline + 1-Alkyl-2-acetyl-sn-glycerol <=> CMP + 2-Acetyl-1-alkyl-sn-glycero-3-phosphocholine, EC 2.7.8.2
   1-Alkyl-2-acetyl-sn-glycerol + CDP-choline <=> CMP + 2-Acetyl-1-alkyl-sn-glycero-3-phosphocholine  (inside)
   Genes: TGME49_261760

2. 2-Acyl-1-alkyl-sn-glycero-3-phosphate + H2O <=> 1-Alkyl-2-acylglycerol + Orthophosphate, EC 3.1.3.4
   H2O + 2-Acyl-1-alkyl-sn-glycero-3-phosphate <=> 1-Alkyl-2-acylglycerol + Orthophosphate  (inside)
   Genes: TGME49_230690 or TGME49_247360

3. CDP-ethanolamine + 1-Alkyl-2-acylglycerol <=> CMP + 1-Alkyl-2-acylglycerophosphoethanolamine, EC 2.7.8.1
   1-Alkyl-2-acylglycerol + CDP-ethanolamine <=> CMP + 1-Alkyl-2-acylglycerophosphoethanolamine  (inside)
   Genes: TGME49_261760

4. 1-Alkyl-2-acylglycerol + CDP-choline <=> 1-Radyl-2-acyl-sn-glycero-3-phosphocholine + CMP, EC 2.7.8.2
   1-Alkyl-2-acylglycerol + CDP-choline <=> CMP + 1-Radyl-2-acyl-sn-glycero-3-phosphocholine  (inside)
   Genes: TGME49_261760

5. Acyl-CoA + 1-Organyl-2-lyso-sn-glycero-3-phosphocholine <=> CoA + 1-Radyl-2-acyl-sn-glycero-3-phosphocholine, EC 2.3.1.63, 2.3.1.23
   Acyl-CoA + 1-Organyl-2-lyso-sn-glycero-3-phosphocholine <=> 1-Radyl-2-acyl-sn-glycero-3-phosphocholine + CoA  (inside)
   Genes: TGME49_309210 or TGME49_223910

6. O-1-Alk-1-enyl-2-acyl-sn-glycero-3-phosphoethanolamine + CMP <=> 1-Alkenyl-2-acylglycerol + CDP-ethanolamine, EC 2.7.8.1
   CMP + O-1-Alk-1-enyl-2-acyl-sn-glycero-3-phosphoethanolamine <=> 1-Alkenyl-2-acylglycerol + CDP-ethanolamine  (inside)
   Genes: TGME49_261760

7. CDP-choline + 1-Alkenyl-2-acylglycerol <=> CMP + Plasmenylcholine, EC 2.7.8.22
   1-Alkenyl-2-acylglycerol + CDP-choline <=> CMP + Plasmenylcholine  (inside)
   Genes: TGME49_261760

Genes: TGME49_261760, TGME49_230690, TGME49_247360, TGME49_309210, TGME49_223910

Subsystem: Ether lipid metabolism